T_maritima_iLJ478 (ankueken/network_reduction_by_balanced_complexes): Glycerophospholipid metabolism
Organism: Thermotoga maritima MSB8
6 reactions and 5 genes.
The model file names no subsystems; reactions are grouped by the subsystem or pathway that their identifiers have in BiGG, VMH, KEGG or MetaCyc, so a group may be only a fragment of its pathway.

- 1-hexadecanoyl-sn-glycerol 3-phosphate + Palmitoyl-ACP (n-C16:0ACP) → Acyl carrier protein + 1,2-dihexadecanoyl-sn-glycerol 3-phosphate in the cytosol. 1-hexadecanoyl-sn-glycerol 3-phosphate O-acyltransferase (n-C16:0) (EC 2.3.1.51), encoded by TM1693. MetaNetX MNXR95561.
- CTP + H+ + 1,2-dihexadecanoyl-sn-glycerol 3-phosphate → CDP-1,2-dihexadecanoylglycerol + Diphosphate in the cytosol. CDP-diacylglycerol synthetase (n-C16:0) (EC 2.7.7.41), encoded by TM1397. MetaNetX MNXR97157.
- CDP-1,2-dihexadecanoylglycerol + Glycerol 3-phosphate → CMP + H+ + Phosphatidylglycerophosphate (dihexadecanoyl, n-C16:0) in the cytosol. Phosphatidylglycerol synthase (n-C16:0) (EC 2.7.8.5), encoded by TM1861. MetaNetX MNXR102592.
- Glycerol 3-phosphate + Palmitoyl-ACP (n-C16:0ACP) → 1-hexadecanoyl-sn-glycerol 3-phosphate + Acyl carrier protein in the cytosol. Glycerol-3-phosphate acyltransferase (C16:0) (EC 2.3.1.15), no gene assigned. MetaNetX MNXR99857.
- Dihydroxyacetone phosphate + H+ + NADH → Glycerol 3-phosphate + NAD+ in the cytosol. Glycerol 3 phosphate dehydrogenase  NAD (EC 1.1.1.8, 1.1.1.94), encoded by TM1432 or TM0378. KEGG R00842; MetaNetX MNXR99876.
- Glycerol 3-phosphate + NAD+ → Dihydroxyacetone phosphate + H+ + NADH in the cytosol. Glycerol 3 phosphate dehydrogenase  NAD (EC 1.1.1.8, 1.1.1.94), encoded by TM1432 or TM0378. KEGG R00842; MetaNetX MNXR99876.